One subsystem of output_orthofinder_from_ec042 (PaulineGHG/aucomana), a genome-scale metabolic model of an organism or community that the file does not name: 11 reactions and 18 genes.

- 2-phospho-D-glycerate <-> H2O + phosphoenolpyruvate in the cytosol. enolase, encoded by EcHS_A2923.
- phosphoenolpyruvate + ADP + H+ -> pyruvate + ATP in the cytosol. pyruvate kinase I, encoded by (EcHS_A1947) or (EcHS_A1757).
- H2O + ATP + pyruvate <-> 2 H+ + phosphate + phosphoenolpyruvate + AMP in the cytosol. phosphoenolpyruvate synthase (pyruvate, water dikinase (PEP synthase), encoded by EcHS_A1781.
- 2-phospho-D-glycerate <-> 3-phospho-D-glycerate in the cytosol. phosphoglycerate mutase 2, encoded by (EcHS_A3824) or (EcHS_A4631).
- 3-phospho-D-glycerate + ATP <-> 3-phospho-D-glyceroyl phosphate + ADP in the cytosol. phosphoglycerate kinase, encoded by EcHS_A3084.
- D-glyceraldehyde 3-phosphate + phosphate + NAD+ <-> H+ + 3-phospho-D-glyceroyl phosphate + NADH in the cytosol. glyceraldehyde-3-phosphate dehydrogenase C, encoded by (EcHS_A1499) or (EcHS_A1864).
- 2-phospho-D-glycerate <-> 3-phospho-D-glycerate in the cytosol. 2,3-bisphosphoglycerate-dependent phosphoglycerate mutase, encoded by (EcHS_A4631) or (EcHS_A0809) or (EcHS_A3824).
- ATP + β-D-fructofuranose 6-phosphate -> H+ + ADP + β-D-fructose 1,6-bisphosphate in the cytosol. 6-phosphofructokinase isozyme 1, encoded by (EcHS_A4146) or (EcHS_A1804).
- β-D-fructose 1,6-bisphosphate <-> glycerone phosphate + D-glyceraldehyde 3-phosphate in the cytosol. fructose-bisphosphate aldolase class 2, encoded by (EcHS_A3083) or (EcHS_A2233).
- D-glyceraldehyde 3-phosphate <-> glycerone phosphate in the cytosol. triosephosphate isomerase, encoded by EcHS_A4150.
- β-D-fructose 1,6-bisphosphate + H2O -> phosphate + β-D-fructofuranose 6-phosphate in the cytosol. fructose-1,6-bisphosphatase class II, encoded by (EcHS_A3088) or (EcHS_A4485) or (EcHS_A4156).

Genes: EcHS_A2923, EcHS_A3824, EcHS_A4631, EcHS_A4146, EcHS_A1804, EcHS_A3083, EcHS_A2233, EcHS_A3088, EcHS_A4485, EcHS_A4156, EcHS_A1499, EcHS_A1864, EcHS_A1947, EcHS_A1757, EcHS_A1781, EcHS_A3084, EcHS_A0809, EcHS_A4150

Subsystem: glycolysis II (from fructose 6-phosphate)